One subsystem of iSB1139_COBRA (jccvila/Estrelaetal2021_FunctionalAttractors), a genome-scale metabolic model of an organism or community that the file does not name: 25 reactions and 36 genes.

1. TyrAc+AroF; bifunctional protein (prephenate dehydrogenase + 3-phosphoshikimate 1-carboxyvinyltransferase), EC 1.3.1.43
   L-arogenate + NAD+ → CO2 + H+ + L-tyrosine + NADH  (cytoplasm)
   Genes: 1_PFLU1647

2. tyrosyl-tRNA synthetase, EC 6.1.1.1
   ATP + L-tyrosine + tRNAtyr → AMP + diphosphate + L-tyrosyl-tRNAtyr  (cytoplasm)
   Genes: 1_PFLU5544

3. aromatic-amino-acid aminotransferase, EC 2.6.1.57
   L-glutamate + p-hydroxyphenylpyruvate ⇌ alpha-ketoglutarate + L-tyrosine  (cytoplasm)
   Genes: 1_PFLU4209

4. putative histidinol-phosphate aminotransferase__aromatic-amino-acid aminotransferase__aminotransferase, EC 2.6.1.57
   L-glutamate + phenylpyruvate ⇌ alpha-ketoglutarate + L-phenylalanine  (cytoplasm)
   Genes: (1_PFLU0897) or (1_PFLU4209) or (1_PFLU4460)

5. phenylalanyl-tRNA synthetase, EC 6.1.1.20
   ATP + L-phenylalanine + tRNAphe → AMP + diphosphate + L-phenylalanyl-tRNAphe  (cytoplasm)
   Genes: 1_PFLU4144 and 1_PFLU4143

6. putative phenylacetaldehyde dehydrogenase__putative phenylacetaldehyde dehydrogenase, EC 1.2.1.39
   H2O + NAD+ + phenylacetaldehyde ⇌ H+ + NADH + phenylacetate  (cytoplasm)
   Genes: (1_PFLU3097) or (1_PFLU3086)

7. putative alcohol dehydrogenase__probable alcohol dehydrogenase, EC 1.1.1.1
   H+ + NADH + phenylacetaldehyde ⇌ 2-phenylethanol + NAD+  (cytoplasm)
   Genes: (1_PFLU4115) or (1_PFLU1412)

8. phospho-2-dehydro-3-deoxyheptonate aldolase, Tyr-sensitive__phospho-2-dehydro-3-deoxyheptonate aldolase__phospho-2-dehydro-3-deoxyheptonate aldolase, EC 2.5.1.54
   D-erythrose-4-phosphate + H2O + phosphoenolpyruvate → 3-deoxy-D-arabino-heptulosonate-7-phosphate + phosphate  (cytoplasm)
   Genes: (1_PFLU2184) or (1_PFLU1723) or (1_PFLU1704)

9. 3-dehydroquinate synthase, EC 4.2.3.4
   3-deoxy-D-arabino-heptulosonate-7-phosphate → 3-dehydroquinate + phosphate  (cytoplasm)
   Genes: 1_PFLU0412

10. 3-dehydroquinate dehydratase__3-dehydroquinate dehydratase__putative dehydroquinate dehydratase, EC 4.2.1.10
   3-dehydroquinate ⇌ 3-dehydro-shikimate + H2O  (cytoplasm)
   Genes: (1_PFLU5364) or (1_PFLU0619) or (1_PFLU4274)

11. shikimate dehydrogenase__shikimate dehydrogenase, EC 1.1.1.25
   NADP+ + shikimate ⇌ 3-dehydro-shikimate + H+ + NADPH  (cytoplasm)
   Genes: (1_PFLU0024) or (1_PFLU5365)

12. shikimate kinase I, EC 2.7.1.71
   ATP + shikimate → ADP + shikimate-3-phosphate  (cytoplasm)
   Genes: 1_PFLU0411

13. putative 3-phosphoshikimate 1-carboxyvinyltransferase__TyrAc+AroF; bifunctional protein (prephenate dehydrogenase + 3-phosphoshikimate 1-carboxyvinyltransferase), EC 2.5.1.19
   phosphoenolpyruvate + shikimate-3-phosphate ⇌ 5-enolpyruvyl-shikimate-3-phosphate + phosphate  (cytoplasm)
   Genes: (1_PFLU2774) or (1_PFLU1647)

14. chorismate synthase, EC 4.2.3.5
   5-enolpyruvyl-shikimate-3-phosphate → chorismate + phosphate  (cytoplasm)
   Genes: 1_PFLU4338

15. anthranilate synthase__anthranilate synthase, EC 4.1.3.27
   chorismate + L-glutamine → anthranilate + L-glutamate + pyruvate  (cytoplasm)
   Genes: (1_PFLU5561 and 1_PFLU5560) or (1_PFLU1385 and 1_PFLU1384)

16. anthranilate phosphoribosyltransferase (ec 2.4.2.18)
   5-phosphoribosyl 1-pyrophosphate + anthranilate → diphosphate + N-(5'-phosphoribosyl)-anthranilate  (cytoplasm)
   Genes: 1_PFLU5559

17. putative N-(5'-phosphoribosyl)anthranilate isomerase, EC 5.3.1.24
   N-(5'-phosphoribosyl)-anthranilate ⇌ 1-(o-carboxyphenylamino)-1'-deoxyribulose-5'-phosphate  (cytoplasm)
   Genes: 1_PFLU4188

18. indole-3-glycerol phosphate synthase, EC 4.1.1.48
   1-(o-carboxyphenylamino)-1'-deoxyribulose-5'-phosphate → CO2 + H2O + indole-3-glycerol-phosphate  (cytoplasm)
   Genes: 1_PFLU5558

19. tryptophan synthase, EC 4.2.1.20
   indole-3-glycerol-phosphate + L-serine ⇌ D-glyceraldehyde-3-phosphate + H2O + L-tryptophan  (cytoplasm)
   Genes: 1_PFLU0036 and 1_PFLU0035

20. putative tryptophanyl-tRNA synthetase, EC 6.1.1.2
   ATP + L-tryptophan + tRNAtrp → AMP + diphosphate + L-tryptophanyl-tRNAtrp  (cytoplasm)
   Genes: 1_PFLU0834

21. tryptophan synthase, alpha half-reaction, EC 4.2.1.20
   indole-3-glycerol-phosphate ⇌ D-glyceraldehyde-3-phosphate + indole  (cytoplasm)
   Genes: 1_PFLU0036 and 1_PFLU0035

22. tryptophan synthase, EC 4.2.1.20
   indole + L-serine → H2O + L-tryptophan  (cytoplasm)
   Genes: 1_PFLU0036 and 1_PFLU0035

23. AroQ (periplasmic) chorismate mutase precursor, EC 5.4.99.5
   chorismate → prephenate  (cytoplasm)
   Genes: 1_PFLU0346

24. TyrAc+AroF; bifunctional protein (prephenate dehydrogenase + 3-phosphoshikimate 1-carboxyvinyltransferase), EC 1.3.1.12
   NAD+ + prephenate → CO2 + H+ + NADH + p-hydroxyphenylpyruvate  (cytoplasm)
   Genes: 1_PFLU1647

25. chorismate mutase/prephenate dehydratase__cyclohexadienyl dehydratase precursor, EC 4.2.1.51
   prephenate → CO2 + H2O + phenylpyruvate  (cytoplasm)
   Genes: (1_PFLU1645) or (1_PFLU1513)

Genes: 1_PFLU5558, 1_PFLU5364, 1_PFLU0619, 1_PFLU4274, 1_PFLU0412, 1_PFLU4338, 1_PFLU5559, 1_PFLU0834, 1_PFLU5561, 1_PFLU5560, 1_PFLU1385, 1_PFLU1384, 1_PFLU0346, 1_PFLU0036, 1_PFLU0035, 1_PFLU1647, 1_PFLU5544, 1_PFLU4188, 1_PFLU3097, 1_PFLU3086, 1_PFLU4115, 1_PFLU1412, 1_PFLU0897, 1_PFLU4209, 1_PFLU4460, 1_PFLU2184, 1_PFLU1723, 1_PFLU1704, 1_PFLU1645, 1_PFLU1513, 1_PFLU0411, 1_PFLU0024, 1_PFLU5365, 1_PFLU2774, 1_PFLU4144, 1_PFLU4143

Subsystem: Phenylalanine Tyrosine Tryptophan Biosynthesis